Metabolic pathways - Haloarcula sp. CBA1115 (part 2 of 6)
KEGG pathway hab01100
Organism: Haloarcula sp. CBA1115 (Prokaryotes > Archaea > Methanobacteriota > Haloarcula)
Genes are placed on KEGG's reference pathway by orthology. The organism may not use every step.

[Histidine degradation, histidine => N-formiminoglutamate => glutamate (module M00045, complete in this genome)]
- Alternative to steps 4-5: N-Formimino-L-glutamate <=> L-Glutamate. N-Formimino-L-glutamate + H2O <=> L-Glutamate + Formamide (R02285, EC 3.5.3.8). Catalysed by formiminoglutamase: SG26_04130.

[Isoleucine biosynthesis, pyruvate => 2-oxobutanoate (module M00535, complete in this genome)]
1. Pyruvate <=> (R)-2-Methylmalate. Acetyl-CoA + Pyruvate + H2O <=> (R)-2-Methylmalate + CoA (R07399, EC 2.3.3.21). Catalysed by (R)-citramalate synthase: SG26_03705.
2. (R)-2-Methylmalate <=> 2-Methylmaleate. (R)-2-Methylmalate <=> 2-Methylmaleate + H2O (R03896, EC 4.2.1.35). Catalysed by 3-isopropylmalate/(R)-2-methylmalate dehydratase large subunit: SG26_13170; 3-isopropylmalate/(R)-2-methylmalate dehydratase small subunit: SG26_13175.
3. 2-Methylmaleate <=> D-erythro-3-Methylmalate. 2-Methylmaleate + H2O <=> D-erythro-3-Methylmalate (R03898, EC 4.2.1.35). Catalysed by 3-isopropylmalate/(R)-2-methylmalate dehydratase large subunit: SG26_13170; 3-isopropylmalate/(R)-2-methylmalate dehydratase small subunit: SG26_13175.
4. D-erythro-3-Methylmalate <=> 2-Oxobutanoate. 2-Oxobutanoate + CO2 + NADH + H+ <=> D-erythro-3-Methylmalate + NAD+ (R00994, EC 1.1.1.85). Catalysed by 3-isopropylmalate dehydrogenase: SG26_13185.

[Leucine biosynthesis, 2-oxoisovalerate => 2-oxoisocaproate (module M00432, complete in this genome)]
1. 3-Methyl-2-oxobutanoic acid + Acetyl-CoA <=> alpha-Isopropylmalate. alpha-Isopropylmalate + CoA <=> Acetyl-CoA + 3-Methyl-2-oxobutanoic acid + H2O (R01213, EC 2.3.3.13). Catalysed by 2-isopropylmalate synthase: SG26_13145.
2. alpha-Isopropylmalate => (2R,3S)-3-Isopropylmalate. alpha-Isopropylmalate <=> 2-Isopropylmaleate + H2O (R03968, EC 4.2.1.33). Catalysed by 3-isopropylmalate/(R)-2-methylmalate dehydratase large subunit: SG26_13170; 3-isopropylmalate/(R)-2-methylmalate dehydratase small subunit: SG26_13175. Then: (2R,3S)-3-Isopropylmalate <=> 2-Isopropylmaleate + H2O (R04001, EC 4.2.1.33). Catalysed by 3-isopropylmalate/(R)-2-methylmalate dehydratase large subunit: SG26_13170; 3-isopropylmalate/(R)-2-methylmalate dehydratase small subunit: SG26_13175.
3. (2R,3S)-3-Isopropylmalate <=> 4-Methyl-2-oxopentanoate. (2R,3S)-3-Isopropylmalate + NAD+ <=> (2S)-2-Isopropyl-3-oxosuccinate + NADH + H+ (R04426, EC 1.1.1.85). Catalysed by 3-isopropylmalate dehydrogenase: SG26_13185. Then: 4-Methyl-2-oxopentanoate + CO2 <=> (2S)-2-Isopropyl-3-oxosuccinate (R01652). Non-enzymatic.

[Heme biosynthesis, archaea, siroheme => heme (module M00847, complete in this genome)]
1. Siroheme <=> 12,18-Didecarboxysiroheme. Siroheme <=> 12,18-Didecarboxysiroheme + 2 CO2 (R12000, EC 4.1.1.111). Catalysed by siroheme decarboxylase: SG26_03805, SG26_10605.
2. 12,18-Didecarboxysiroheme <=> Fe-coproporphyrin III (R12001). Catalysed by Fe-coproporphyrin III synthase: SG26_02260.
3. Fe-coproporphyrin III <=> Heme. Fe-coproporphyrin III + 2 S-Adenosyl-L-methionine <=> Heme + 2 CO2 + 2 5'-Deoxyadenosine + 2 L-Methionine (R12002, EC 1.3.98.6). Catalysed by AdoMet-dependent heme synthase: SG26_11405. Alternatively: Fe-coproporphyrin III + 2 Hydrogen peroxide <=> Heme + 2 CO2 + 4 H2O (R11522, EC 1.3.98.5). Catalysed by hydrogen peroxide-dependent heme synthase: SG26_09650.

[UDP-GlcNAc biosynthesis, prokaryotes, Fru-6P => UDP-GlcNAc (module M00909, complete in this genome)]
1. D-Fructose 6-phosphate <=> D-Glucosamine 6-phosphate. L-Glutamine + D-Fructose 6-phosphate <=> L-Glutamate + D-Glucosamine 6-phosphate (R00768, EC 2.6.1.16). Catalysed by glutamine---fructose-6-phosphate transaminase (isomerizing): SG26_00680, SG26_10310.
2. D-Glucosamine 6-phosphate <=> alpha-D-Glucosamine 1-phosphate. alpha-D-Glucosamine 1-phosphate <=> D-Glucosamine 6-phosphate (R02060, EC 5.4.2.10). Catalysed by phosphoglucosamine mutase: SG26_07355.
3. alpha-D-Glucosamine 1-phosphate <=> N-Acetyl-alpha-D-glucosamine 1-phosphate. Acetyl-CoA + alpha-D-Glucosamine 1-phosphate <=> CoA + N-Acetyl-alpha-D-glucosamine 1-phosphate (R05332, EC 2.3.1.157). Catalysed by UDP-N-acetylglucosamine diphosphorylase / glucose-1-phosphate thymidylyltransferase / UDP-N-acetylgalactosamine diphosphorylase / glucosamine-1-phosphate N-acetyltransferase / galactosamine-1-phosphate N-acetyltransferase: SG26_16325.
4. N-Acetyl-alpha-D-glucosamine 1-phosphate <=> UDP-N-acetyl-alpha-D-glucosamine. UTP + N-Acetyl-alpha-D-glucosamine 1-phosphate <=> Diphosphate + UDP-N-acetyl-alpha-D-glucosamine (R00416, EC 2.7.7.23). Catalysed by UDP-N-acetylglucosamine diphosphorylase / glucose-1-phosphate thymidylyltransferase / UDP-N-acetylgalactosamine diphosphorylase / glucosamine-1-phosphate N-acetyltransferase / galactosamine-1-phosphate N-acetyltransferase: SG26_16325.

[C10-C20 isoprenoid biosynthesis, bacteria (module M00364, complete in this genome)]
1. Dimethylallyl diphosphate + Isopentenyl diphosphate <=> Geranyl diphosphate. Dimethylallyl diphosphate + Isopentenyl diphosphate <=> Diphosphate + Geranyl diphosphate (R01658, EC 2.5.1.1). Catalysed by geranylgeranyl diphosphate synthase, type I: SG26_09945, SG26_12050.
2. Geranyl diphosphate + Isopentenyl diphosphate <=> trans,trans-Farnesyl diphosphate. Geranyl diphosphate + Isopentenyl diphosphate <=> Diphosphate + trans,trans-Farnesyl diphosphate (R02003, EC 2.5.1.10). Catalysed by geranylgeranyl diphosphate synthase, type I: SG26_09945, SG26_12050.
3. trans,trans-Farnesyl diphosphate + Isopentenyl diphosphate <=> Geranylgeranyl diphosphate. trans,trans-Farnesyl diphosphate + Isopentenyl diphosphate <=> Diphosphate + Geranylgeranyl diphosphate (R02061, EC 2.5.1.29). Catalysed by geranylgeranyl diphosphate synthase, type I: SG26_09945, SG26_12050.

[Propanoyl-CoA metabolism, propanoyl-CoA => succinyl-CoA (module M00741, complete in this genome)]
1. Propanoyl-CoA <=> (S)-Methylmalonyl-CoA. ATP + Propanoyl-CoA + HCO3- <=> ADP + Orthophosphate + (S)-Methylmalonyl-CoA (R01859, EC 6.4.1.3). Catalysed by acetyl-CoA/propionyl-CoA/long-chain acyl-CoA carboxylase, biotin carboxylase, biotin carboxyl carrier protein: SG26_00490, SG26_11695; acetyl-CoA/propionyl-CoA carboxylase carboxyl transferase subunit: SG26_11705, SG26_15675; acetyl-CoA/propionyl-CoA carboxylase, PccX subunit: SG26_11700, SG26_15670.
2. (S)-Methylmalonyl-CoA <=> (R)-Methylmalonyl-CoA. (R)-Methylmalonyl-CoA <=> (S)-Methylmalonyl-CoA (R02765, EC 5.1.99.1). Catalysed by methylmalonyl-CoA/ethylmalonyl-CoA epimerase: SG26_00610, SG26_14485.
3. (R)-Methylmalonyl-CoA <=> Succinyl-CoA (R00833, EC 5.4.99.2). Catalysed by methylmalonyl-CoA mutase, N-terminal domain: SG26_01870, SG26_14490; methylmalonyl-CoA mutase, C-terminal domain: SG26_15815.

[Pyruvate oxidation, pyruvate => acetyl-CoA (module M00307, complete in this genome)]
1. Pyruvate + Thiamin diphosphate => 2-(alpha-Hydroxyethyl)thiamine diphosphate. Pyruvate + Thiamin diphosphate <=> 2-(alpha-Hydroxyethyl)thiamine diphosphate + CO2 (R00014, EC 1.2.4.1, 2.2.1.6). Catalysed by pyruvate dehydrogenase E1 component subunit alpha: SG26_00780, SG26_09010, SG26_12340; pyruvate dehydrogenase E1 component subunit beta: SG26_00785, SG26_09005; acetolactate synthase I/II/III large subunit: SG26_00745, SG26_12265, SG26_13150; acetolactate synthase I/III small subunit: SG26_13155.
2. 2-(alpha-Hydroxyethyl)thiamine diphosphate + Enzyme N6-(lipoyl)lysine <=> [Dihydrolipoyllysine-residue acetyltransferase] S-acetyldihydrolipoyllysine + Thiamin diphosphate (R03270, EC 1.2.4.1). Catalysed by pyruvate dehydrogenase E1 component subunit alpha: SG26_00780, SG26_09010, SG26_12340; pyruvate dehydrogenase E1 component subunit beta: SG26_00785, SG26_09005.
3. [Dihydrolipoyllysine-residue acetyltransferase] S-acetyldihydrolipoyllysine => Acetyl-CoA + Enzyme N6-(dihydrolipoyl)lysine. Acetyl-CoA + Enzyme N6-(dihydrolipoyl)lysine <=> CoA + [Dihydrolipoyllysine-residue acetyltransferase] S-acetyldihydrolipoyllysine (R02569, EC 2.3.1.12). Catalysed by pyruvate dehydrogenase E2 component (dihydrolipoyllysine-residue acetyltransferase): SG26_00790, SG26_09000.
- Alternative to steps 1-3: Pyruvate <=> Acetyl-CoA. Pyruvate + CoA + NAD+ <=> Acetyl-CoA + CO2 + NADH + H+ (R00209, EC 1.2.1.104). Catalysed by pyruvate dehydrogenase E1 component subunit alpha: SG26_00780, SG26_09010, SG26_12340; pyruvate dehydrogenase E1 component subunit beta: SG26_00785, SG26_09005; dihydrolipoyl dehydrogenase: SG26_00795, SG26_08990; pyruvate dehydrogenase E2 component (dihydrolipoyllysine-residue acetyltransferase): SG26_00790, SG26_09000. Alternatively: 2 Reduced ferredoxin + Acetyl-CoA + CO2 + 2 H+ <=> 2 Oxidized ferredoxin + Pyruvate + CoA (R01196, EC 1.2.7.1, 1.2.7.11). Catalysed by pyruvate ferredoxin oxidoreductase alpha subunit: SG26_01845; pyruvate ferredoxin oxidoreductase beta subunit: SG26_01850; 2-oxoglutarate/2-oxoacid ferredoxin oxidoreductase subunit alpha: SG26_14830; 2-oxoglutarate/2-oxoacid ferredoxin oxidoreductase subunit beta: SG26_14835.
4. Enzyme N6-(dihydrolipoyl)lysine <=> Enzyme N6-(lipoyl)lysine. Reaction R07618 (SG26_00795, SG26_08990), as in step 6 of module M00009.

[Arginine biosynthesis, ornithine => arginine (module M00844, complete in this genome)]
1. Carbamoyl phosphate + L-Ornithine <=> L-Citrulline. Carbamoyl phosphate + L-Ornithine <=> Orthophosphate + L-Citrulline (R01398, EC 2.1.3.3). Catalysed by ornithine carbamoyltransferase: SG26_07765.
2. L-Citrulline + L-Aspartate <=> N-(L-Arginino)succinate. ATP + L-Citrulline + L-Aspartate <=> AMP + Diphosphate + N-(L-Arginino)succinate (R01954, EC 6.3.4.5). Catalysed by argininosuccinate synthase: SG26_07805.
3. N-(L-Arginino)succinate <=> L-Arginine + Fumarate. N-(L-Arginino)succinate <=> Fumarate + L-Arginine (R01086, EC 4.3.2.1). Catalysed by argininosuccinate lyase: SG26_07800.

[Cysteine biosynthesis, serine => cysteine (module M00021, complete in this genome)]
1. L-Serine <=> O-Acetyl-L-serine. L-Serine + Acetyl-CoA <=> O-Acetyl-L-serine + CoA (R00586, EC 2.3.1.30). Catalysed by serine O-acetyltransferase: SG26_16365, SG26_18720.
2. O-Acetyl-L-serine + Hydrogen sulfide <=> L-Cysteine. O-Acetyl-L-serine + Hydrogen sulfide <=> L-Cysteine + Acetate (R00897, EC 2.5.1.47). Catalysed by cysteine synthase: SG26_12275, SG26_17050.

[Assimilatory nitrate reduction, nitrate => ammonia (module M00531, complete in this genome)]
1. Nitrate <=> Nitrite. Nitrite + Acceptor + H2O <=> Nitrate + Reduced acceptor (R00798, EC 1.7.99.-). Catalysed by nitrate reductase / nitrite oxidoreductase, alpha subunit: SG26_00285, SG26_16890; nitrate reductase / nitrite oxidoreductase, beta subunit: SG26_16895; assimilatory nitrate reductase catalytic subunit: SG26_07595.
2. Nitrite <=> Ammonia. Ammonia + 2 H2O + 6 Oxidized ferredoxin <=> Nitrite + 6 Reduced ferredoxin + 6 H+ (R00790, EC 1.7.7.1). Catalysed by ferredoxin-nitrite reductase: SG26_07585, SG26_09190.

[UDP-ManNAcA biosynthesis, UDP-GlcNAc => UDP-ManNAcA (module M01014, complete in this genome)]
1. UDP-N-acetyl-alpha-D-glucosamine <=> UDP-N-acetyl-D-mannosamine (R00420, EC 5.1.3.14). Catalysed by UDP-N-acetylglucosamine 2-epimerase (non-hydrolysing): SG26_17235.
2. UDP-N-acetyl-D-mannosamine <=> UDP-N-acetyl-D-mannosaminouronate. UDP-N-acetyl-D-mannosamine + 2 NAD+ + H2O <=> UDP-N-acetyl-D-mannosaminouronate + 2 NADH + 2 H+ (R03317, EC 1.1.1.336). Catalysed by UDP-N-acetyl-D-mannosaminuronic acid dehydrogenase: SG26_09680, SG26_17300.

[beta-Oxidation (module M00087, partly present)]
1. Palmitoyl-CoA <=> trans-Hexadec-2-enoyl-CoA. Palmitoyl-CoA + FAD <=> trans-Hexadec-2-enoyl-CoA + FADH2 (R01279, EC 1.3.8.7). Catalysed by acyl-CoA dehydrogenase: SG26_00485, SG26_04975.
2. trans-Hexadec-2-enoyl-CoA <=> (S)-3-Hydroxyhexadecanoyl-CoA. Reaction R04738. No gene is listed for this step.
3. (S)-3-Hydroxyhexadecanoyl-CoA <=> 3-Oxopalmitoyl-CoA. Reaction R04737. No gene is listed for this step.
4. 3-Oxopalmitoyl-CoA <=> Tetradecanoyl-CoA + Acetyl-CoA. Tetradecanoyl-CoA + Acetyl-CoA <=> CoA + 3-Oxopalmitoyl-CoA (R03991, EC 2.3.1.16). Catalysed by acetyl-CoA acyltransferase: SG26_00585, SG26_08425.
5. Tetradecanoyl-CoA <=> trans-Tetradec-2-enoyl-CoA. Tetradecanoyl-CoA + FAD <=> trans-Tetradec-2-enoyl-CoA + FADH2 (R03990, EC 1.3.8.7). Catalysed by acyl-CoA dehydrogenase: SG26_00485, SG26_04975.
6. trans-Tetradec-2-enoyl-CoA <=> (S)-3-Hydroxytetradecanoyl-CoA. Reaction R04740. No gene is listed for this step.
7. (S)-3-Hydroxytetradecanoyl-CoA <=> 3-Oxotetradecanoyl-CoA. Reaction R04739. No gene is listed for this step.
8. 3-Oxotetradecanoyl-CoA <=> Lauroyl-CoA + Acetyl-CoA. Lauroyl-CoA + Acetyl-CoA <=> CoA + 3-Oxotetradecanoyl-CoA (R03858, EC 2.3.1.16). Catalysed by acetyl-CoA acyltransferase: SG26_00585, SG26_08425.
9. Lauroyl-CoA <=> 2-trans-Dodecenoyl-CoA. Lauroyl-CoA + FAD <=> 2-trans-Dodecenoyl-CoA + FADH2 (R03857, EC 1.3.8.7). Catalysed by acyl-CoA dehydrogenase: SG26_00485, SG26_04975.
10. 2-trans-Dodecenoyl-CoA <=> (S)-3-Hydroxydodecanoyl-CoA. Reaction R04170. No gene is listed for this step.
11. (S)-3-Hydroxydodecanoyl-CoA <=> 3-Oxododecanoyl-CoA. Reaction R04741. No gene is listed for this step.
12. 3-Oxododecanoyl-CoA <=> Decanoyl-CoA + Acetyl-CoA. Decanoyl-CoA + Acetyl-CoA <=> CoA + 3-Oxododecanoyl-CoA (R04742, EC 2.3.1.16). Catalysed by acetyl-CoA acyltransferase: SG26_00585, SG26_08425.
13. Decanoyl-CoA <=> trans-Dec-2-enoyl-CoA. Decanoyl-CoA + FAD <=> trans-Dec-2-enoyl-CoA + FADH2 (R04754, EC 1.3.8.7). Catalysed by acyl-CoA dehydrogenase: SG26_00485, SG26_04975.
14. trans-Dec-2-enoyl-CoA <=> (S)-Hydroxydecanoyl-CoA. Reaction R04744. No gene is listed for this step.
15. (S)-Hydroxydecanoyl-CoA <=> 3-Oxodecanoyl-CoA. Reaction R04743. No gene is listed for this step.
16. 3-Oxodecanoyl-CoA <=> Octanoyl-CoA + Acetyl-CoA. Octanoyl-CoA + Acetyl-CoA <=> CoA + 3-Oxodecanoyl-CoA (R03778, EC 2.3.1.16). Catalysed by acetyl-CoA acyltransferase: SG26_00585, SG26_08425.
17. Octanoyl-CoA <=> trans-Oct-2-enoyl-CoA. Octanoyl-CoA + FAD <=> trans-Oct-2-enoyl-CoA + FADH2 (R03777, EC 1.3.8.7). Catalysed by acyl-CoA dehydrogenase: SG26_00485, SG26_04975.
18. trans-Oct-2-enoyl-CoA <=> (S)-3-Hydroxyoctanoyl-CoA. Reaction R04746. No gene is listed for this step.
19. (S)-3-Hydroxyoctanoyl-CoA <=> 3-Oxooctanoyl-CoA. Reaction R04745. No gene is listed for this step.
20. 3-Oxooctanoyl-CoA <=> Hexanoyl-CoA + Acetyl-CoA. Hexanoyl-CoA + Acetyl-CoA <=> CoA + 3-Oxooctanoyl-CoA (R04747, EC 2.3.1.16). Catalysed by acetyl-CoA acyltransferase: SG26_00585, SG26_08425.
21. Hexanoyl-CoA <=> trans-Hex-2-enoyl-CoA. Hexanoyl-CoA + FAD <=> trans-Hex-2-enoyl-CoA + FADH2 (R04751, EC 1.3.8.7). Catalysed by acyl-CoA dehydrogenase: SG26_00485, SG26_04975.
22. trans-Hex-2-enoyl-CoA <=> (S)-Hydroxyhexanoyl-CoA. Reaction R04749. No gene is listed for this step.
23. (S)-Hydroxyhexanoyl-CoA <=> 3-Oxohexanoyl-CoA. Reaction R04748. No gene is listed for this step.
24. 3-Oxohexanoyl-CoA <=> Butanoyl-CoA + Acetyl-CoA. Acetyl-CoA + Butanoyl-CoA <=> CoA + 3-Oxohexanoyl-CoA (R01177, EC 2.3.1.16, 2.3.1.9). Catalysed by acetyl-CoA C-acetyltransferase: SG26_00430, SG26_00575, SG26_11445, SG26_15650, SG26_15795; acetyl-CoA acyltransferase: SG26_00585, SG26_08425.
25. Butanoyl-CoA <=> Crotonoyl-CoA. Butanoyl-CoA + FAD <=> FADH2 + Crotonoyl-CoA (R01175, EC 1.3.8.7). Catalysed by acyl-CoA dehydrogenase: SG26_00485, SG26_04975.
26. Crotonoyl-CoA <=> (S)-3-Hydroxybutanoyl-CoA. (S)-3-Hydroxybutanoyl-CoA <=> Crotonoyl-CoA + H2O (R03026, EC 4.2.1.150, 4.2.1.17). Catalysed by short-chain-enoyl-CoA hydratase: SG26_00595; enoyl-CoA hydratase / 3-hydroxyacyl-CoA dehydrogenase: SG26_04970, SG26_16345.
27. (S)-3-Hydroxybutanoyl-CoA <=> Acetoacetyl-CoA. (S)-3-Hydroxybutanoyl-CoA + NAD+ <=> Acetoacetyl-CoA + NADH + H+ (R01975, EC 1.1.1.35). Catalysed by enoyl-CoA hydratase / 3-hydroxyacyl-CoA dehydrogenase: SG26_04970, SG26_16345.
28. Acetoacetyl-CoA <=> Acetyl-CoA. Reaction R00238 (SG26_00430, SG26_00575, SG26_11445, SG26_15650, SG26_15795, SG26_00585, SG26_08425), as in step 1 of module M00849.

[Methylaspartate cycle (module M00740, partly present)]
1. Oxaloacetate + Acetyl-CoA <=> Citrate. Reaction R00351 (SG26_07070), as in step 1 of module M00009.
2. Citrate <=> cis-Aconitate. Reaction R01325 (SG26_05710), as in step 2 of module M00009.
3. cis-Aconitate <=> Isocitrate. Reaction R01900 (SG26_05710), as in step 2 of module M00009.
4. Isocitrate <=> Oxalosuccinate. Reaction R01899 (SG26_11100), as in step 3 of module M00009.
5. Oxalosuccinate <=> 2-Oxoglutarate. Reaction R00268 (SG26_11100), as in step 3 of module M00009.
6. 2-Oxoglutarate <=> L-Glutamate. L-Glutamate + NADP+ + H2O <=> 2-Oxoglutarate + Ammonia + NADPH + H+ (R00248, EC 1.4.1.3). Catalysed by glutamate dehydrogenase (NAD(P)+): SG26_13990, SG26_15120, SG26_17905, SG26_17920.
7. L-Glutamate <=> L-threo-3-Methylaspartate. L-threo-3-Methylaspartate <=> L-Glutamate (R00262, EC 5.4.99.1). Catalysed by methylaspartate mutase sigma subunit: SG26_14690, SG26_16020; methylaspartate mutase epsilon subunit: SG26_14695.
8. L-threo-3-Methylaspartate <=> Mesaconate. L-threo-3-Methylaspartate <=> Mesaconate + Ammonia (R03696, EC 4.3.1.2). Catalysed by methylaspartate ammonia-lyase: SG26_14700.
9. Mesaconate <=> 2-Methylfumaryl-CoA. Succinyl-CoA + Mesaconate <=> Succinate + 2-Methylfumaryl-CoA (R10904, EC 2.8.3.26). Catalysed by succinyl-CoA:mesaconate CoA transferase: SG26_14685.
10. 2-Methylfumaryl-CoA <=> L-erythro-3-Methylmalyl-CoA. L-erythro-3-Methylmalyl-CoA <=> 2-Methylfumaryl-CoA + H2O (R05076, EC 4.2.1.148). Catalysed by 2-methylfumaryl-CoA hydratase: SG26_14705.
11. L-erythro-3-Methylmalyl-CoA <=> Glyoxylate. Propanoyl-CoA + Glyoxylate <=> L-erythro-3-Methylmalyl-CoA (R00934, EC 4.1.3.24). Catalysed by beta-methylmalyl-CoA/(S)-malyl-CoA lyase: SG26_14710.
12. Glyoxylate + Acetyl-CoA <=> L-Malyl-CoA. L-Malyl-CoA <=> Acetyl-CoA + Glyoxylate (R00473, EC 4.1.3.24). Catalysed by bifunctional (S)-malyl-CoA lyase/thioesterase: SG26_04910.
13. L-Malyl-CoA <=> (S)-Malate. L-Malyl-CoA + H2O <=> (S)-Malate + CoA (R10612, EC 3.1.2.30). Catalysed by bifunctional (S)-malyl-CoA lyase/thioesterase: SG26_04910.
14. (S)-Malate <=> Oxaloacetate. Reaction R00342 (SG26_07875), as in step 10 of module M00009.

[Reductive citrate cycle (Arnon-Buchanan cycle) (module M00173, partly present)]
1. Acetyl-CoA <=> Pyruvate. Reaction R01196 (SG26_01845, SG26_01850, SG26_14830, SG26_14835), as in the alternative to steps 1-3 of module M00307.
2. Pyruvate <=> Phosphoenolpyruvate. ATP + Pyruvate + H2O <=> AMP + Phosphoenolpyruvate + Orthophosphate (R00199, EC 2.7.9.2). Catalysed by pyruvate, water dikinase: SG26_04160.
3. Phosphoenolpyruvate <=> Oxaloacetate. Orthophosphate + Oxaloacetate <=> H2O + Phosphoenolpyruvate + CO2 (R00345, EC 4.1.1.31). Catalysed by phosphoenolpyruvate carboxylase: SG26_14120.
4. Oxaloacetate <=> (S)-Malate. Reaction R00342 (SG26_07875), as in step 10 of module M00009.
5. (S)-Malate <=> Fumarate. Reaction R01082 (aspA), as in step 9 of module M00009.
6. Fumarate <=> Succinate. Reaction R02164 (SG26_12305, SG26_16445, SG26_16420, SG26_16410, SG26_16415), as in step 8 of module M00009.
7. Succinate <=> Succinyl-CoA. Reaction R00405 (SG26_13625, sucC), as in step 7 of module M00009.
8. Succinyl-CoA <=> 2-Oxoglutarate. Reaction R01197 (SG26_14830, SG26_14835), as in the alternative to steps 4-5 of module M00009.
9. 2-Oxoglutarate <=> Isocitrate. Reaction R00267 (SG26_11100), as in step 3 of module M00009.
10. Isocitrate <=> cis-Aconitate. Reaction R01900 (SG26_05710), as in step 2 of module M00009.
11. cis-Aconitate <=> Citrate. Reaction R01325 (SG26_05710), as in step 2 of module M00009.
12. Citrate <=> (3S)-Citryl-CoA. Reaction R01322. No gene is listed for this step.
13. (3S)-Citryl-CoA <=> Oxaloacetate + Acetyl-CoA. Reaction R00354. No gene is listed for this step.

[Cobalamin biosynthesis, anaerobic, uroporphyrinogen III => sirohydrochlorin => cobyrinate a,c-diamide (module M00924, partly present)]
1. Uroporphyrinogen III <=> Precorrin 2. 2 S-Adenosyl-L-methionine + Uroporphyrinogen III <=> 2 S-Adenosyl-L-homocysteine + Precorrin 2 (R03194, EC 2.1.1.107). Catalysed by uroporphyrin-III C-methyltransferase: SG26_09600.
2. Precorrin 2 <=> Sirohydrochlorin. Precorrin 2 + NAD+ <=> Sirohydrochlorin + NADH + H+ (R03947, EC 1.3.1.76). Catalysed by precorrin-2 dehydrogenase: SG26_03800.
3. Sirohydrochlorin <=> Cobalt-sirohydrochlorin. Sirohydrochlorin + Cobalt ion <=> Cobalt-sirohydrochlorin + 2 H+ (R05807, EC 4.99.1.3). Catalysed by sirohydrochlorin cobaltochelatase: SG26_09250.
4. Cobalt-sirohydrochlorin <=> Cobalt-factor III. Cobalt-sirohydrochlorin + S-Adenosyl-L-methionine <=> Cobalt-factor III + S-Adenosyl-L-homocysteine (R05808, EC 2.1.1.151). Catalysed by precorrin-2/cobalt-factor-2 C20-methyltransferase: SG26_09210.
5. Cobalt-factor III <=> Cobalt-precorrin 4. S-Adenosyl-L-methionine + Cobalt-factor III + Reduced acceptor <=> S-Adenosyl-L-homocysteine + Cobalt-precorrin 4 + Acceptor (R11580, EC 2.1.1.272). Catalysed by precorrin-3B C17-methyltransferase / cobalt-factor III methyltransferase: SG26_09230.
6. Cobalt-precorrin 4 <=> Cobalt-precorrin 5A. Cobalt-precorrin 4 + S-Adenosyl-L-methionine <=> Cobalt-precorrin 5A + S-Adenosyl-L-homocysteine (R05810, EC 2.1.1.271). Catalysed by precorrin-4/cobalt-precorrin-4 C11-methyltransferase: SG26_09215.
7. Cobalt-precorrin 5A <=> Cobalt-precorrin 5B. Cobalt-precorrin 5A + H2O <=> Cobalt-precorrin 5B + Acetaldehyde (R07772, EC 3.7.1.12). Catalysed by cobalt-precorrin 5A hydrolase: SG26_09220.
8. Cobalt-precorrin 5B <=> Cobalt-precorrin 6. Reaction R07773. No gene is listed for this step.
9. Cobalt-precorrin 6 <=> Cobalt-dihydro-precorrin 6. Reaction R05812. No gene is listed for this step.
10. Cobalt-dihydro-precorrin 6 <=> Cobalt-precorrin 7. Cobalt-dihydro-precorrin 6 + S-Adenosyl-L-methionine <=> Cobalt-precorrin 7 + S-Adenosyl-L-homocysteine + CO2 (R07774, EC 2.1.1.196). Catalysed by cobalt-precorrin-6B (C15)-methyltransferase: SG26_09205.
11. Cobalt-precorrin 7 <=> Cobalt-precorrin 8. Cobalt-precorrin 7 + S-Adenosyl-L-methionine <=> Cobalt-precorrin 8 + S-Adenosyl-L-homocysteine (R07775, EC 2.1.1.289). Catalysed by cobalt-precorrin-7 (C5)-methyltransferase: SG26_09295.
12. Cobalt-precorrin 8 <=> Cobyrinate (R05814, EC 5.4.99.60). Catalysed by precorrin-8X/cobalt-precorrin-8 methylmutase: SG26_09290.
13. Cobyrinate <=> Cob(II)yrinate a,c diamide. Cobyrinate + 2 L-Glutamine + 2 ATP + 2 H2O <=> Cob(II)yrinate a,c diamide + 2 L-Glutamate + 2 ADP + 2 Orthophosphate (R05815, EC 6.3.5.11). Catalysed by cobyrinic acid a,c-diamide synthase: SG26_16470.

[De novo purine biosynthesis, PRPP + glutamine => IMP (module M00048, partly present)]
1. 5-Phospho-alpha-D-ribose 1-diphosphate + L-Glutamine <=> 5-Phosphoribosylamine. 5-Phosphoribosylamine + Diphosphate + L-Glutamate <=> L-Glutamine + 5-Phospho-alpha-D-ribose 1-diphosphate + H2O (R01072, EC 2.4.2.14). Catalysed by amidophosphoribosyltransferase: SG26_15210.
2. 5-Phosphoribosylamine <=> 5'-Phosphoribosylglycinamide. ATP + 5-Phosphoribosylamine + Glycine <=> ADP + Orthophosphate + 5'-Phosphoribosylglycinamide (R04144, EC 6.3.4.13). Catalysed by phosphoribosylamine---glycine ligase: SG26_13055, SG26_16495.
3. 5'-Phosphoribosylglycinamide <=> 5'-Phosphoribosyl-N-formylglycinamide. 10-Formyltetrahydrofolate + 5'-Phosphoribosylglycinamide <=> Tetrahydrofolate + 5'-Phosphoribosyl-N-formylglycinamide (R04325, EC 2.1.2.2). Catalysed by phosphoribosylglycinamide/phosphoribosylaminoimidazolecarboxamide formyltransferase: SG26_12515.
4. 5'-Phosphoribosyl-N-formylglycinamide <=> 2-(Formamido)-N1-(5'-phosphoribosyl)acetamidine. ATP + 5'-Phosphoribosyl-N-formylglycinamide + L-Glutamine + H2O <=> ADP + Orthophosphate + 2-(Formamido)-N1-(5'-phosphoribosyl)acetamidine + L-Glutamate (R04463, EC 6.3.5.3). Catalysed by phosphoribosylformylglycinamidine synthase subunit PurS: SG26_10455; phosphoribosylformylglycinamidine synthase subunit PurQ / glutaminase: SG26_10450; phosphoribosylformylglycinamidine synthase subunit PurL: SG26_02330.
5. 2-(Formamido)-N1-(5'-phosphoribosyl)acetamidine <=> Aminoimidazole ribotide. Reaction R04208. No gene is listed for this step.
6. Aminoimidazole ribotide <=> 5-Carboxyamino-1-(5-phospho-D-ribosyl)imidazole. ATP + Aminoimidazole ribotide + HCO3- <=> ADP + Orthophosphate + 5-Carboxyamino-1-(5-phospho-D-ribosyl)imidazole (R07404, EC 6.3.4.18). Catalysed by 5-(carboxyamino)imidazole ribonucleotide synthase: SG26_02555.
7. 5-Carboxyamino-1-(5-phospho-D-ribosyl)imidazole <=> 1-(5-Phospho-D-ribosyl)-5-amino-4-imidazolecarboxylate (R07405, EC 5.4.99.18). Catalysed by 5-(carboxyamino)imidazole ribonucleotide mutase: SG26_02615.
8. 1-(5-Phospho-D-ribosyl)-5-amino-4-imidazolecarboxylate <=> 1-(5'-Phosphoribosyl)-5-amino-4-(N-succinocarboxamide)-imidazole. ATP + 1-(5-Phospho-D-ribosyl)-5-amino-4-imidazolecarboxylate + L-Aspartate <=> ADP + Orthophosphate + 1-(5'-Phosphoribosyl)-5-amino-4-(N-succinocarboxamide)-imidazole (R04591, EC 6.3.2.6). Catalysed by phosphoribosylaminoimidazole-succinocarboxamide synthase: SG26_10470.
9. 1-(5'-Phosphoribosyl)-5-amino-4-(N-succinocarboxamide)-imidazole <=> 1-(5'-Phosphoribosyl)-5-amino-4-imidazolecarboxamide. 1-(5'-Phosphoribosyl)-5-amino-4-(N-succinocarboxamide)-imidazole <=> Fumarate + 1-(5'-Phosphoribosyl)-5-amino-4-imidazolecarboxamide (R04559, EC 4.3.2.2). Catalysed by adenylosuccinate lyase: SG26_12530.
10. 1-(5'-Phosphoribosyl)-5-amino-4-imidazolecarboxamide <=> 1-(5'-Phosphoribosyl)-5-formamido-4-imidazolecarboxamide. 10-Formyltetrahydrofolate + 1-(5'-Phosphoribosyl)-5-amino-4-imidazolecarboxamide <=> Tetrahydrofolate + 1-(5'-Phosphoribosyl)-5-formamido-4-imidazolecarboxamide (R04560, EC 2.1.2.3). Catalysed by phosphoribosylglycinamide/phosphoribosylaminoimidazolecarboxamide formyltransferase: SG26_12515.
11. 1-(5'-Phosphoribosyl)-5-formamido-4-imidazolecarboxamide <=> IMP. IMP + H2O <=> 1-(5'-Phosphoribosyl)-5-formamido-4-imidazolecarboxamide (R01127, EC 3.5.4.10). Catalysed by IMP cyclohydrolase: SG26_07715.

[Glycolysis (Embden-Meyerhof pathway), glucose => pyruvate (module M00001, partly present)]
1. alpha-D-Glucose <=> alpha-D-Glucose 6-phosphate. ATP + alpha-D-Glucose <=> ADP + alpha-D-Glucose 6-phosphate (R01786, EC 2.7.1.2). Catalysed by glucokinase: SG26_14075.
2. alpha-D-Glucose 6-phosphate <=> D-Fructose 6-phosphate (R13199, EC 5.3.1.9). Catalysed by glucose-6-phosphate isomerase: SG26_10200.
3. D-Fructose 6-phosphate <=> D-Fructose 1,6-bisphosphate. Reaction R00756 or R05805. No gene is listed for this step.
4. D-Fructose 1,6-bisphosphate <=> Glycerone phosphate + D-Glyceraldehyde 3-phosphate (R01068, EC 4.1.2.13). Catalysed by fructose-bisphosphate aldolase, class I: SG26_13205; fructose-bisphosphate aldolase / 2-amino-3,7-dideoxy-D-threo-hept-6-ulosonate synthase: SG26_04510.
5. Glycerone phosphate <=> D-Glyceraldehyde 3-phosphate. Reaction R01015 (SG26_13335), as in step 1 of module M00002.
6. D-Glyceraldehyde 3-phosphate <=> 3-Phospho-D-glyceroyl phosphate. Reaction R01061 (SG26_06515, SG26_06160), as in step 2 of module M00002. Alternatively: Reaction R01063 (SG26_06160), as in step 2 of module M00002.
7. 3-Phospho-D-glyceroyl phosphate <=> 3-Phospho-D-glycerate. Reaction R01512 (SG26_06520), as in step 3 of module M00002.
8. 3-Phospho-D-glycerate <=> 2-Phospho-D-glycerate. Reaction R01518 (SG26_11025), as in step 4 of module M00002.
9. 2-Phospho-D-glycerate <=> Phosphoenolpyruvate. Reaction R00658 (SG26_12000), as in step 5 of module M00002.
10. Phosphoenolpyruvate <=> Pyruvate. Reaction R00200 (SG26_14070), as in step 6 of module M00002.

[Valine/isoleucine biosynthesis, pyruvate => valine / 2-oxobutanoate => isoleucine (module M00019, partly present)]
1. Pyruvate <=> (S)-2-Acetolactate. (S)-2-Acetolactate + CO2 <=> 2 Pyruvate (R00226, EC 2.2.1.6). Catalysed by acetolactate synthase I/II/III large subunit: SG26_00745, SG26_12265, SG26_13150; acetolactate synthase I/III small subunit: SG26_13155.
2. (S)-2-Acetolactate <=> 3-Hydroxy-3-methyl-2-oxobutanoic acid (R05071, EC 1.1.1.86). Catalysed by ketol-acid reductoisomerase: SG26_13160.
3. 3-Hydroxy-3-methyl-2-oxobutanoic acid => (R)-2,3-Dihydroxy-3-methylbutanoate. (R)-2,3-Dihydroxy-3-methylbutanoate + NADP+ <=> 3-Hydroxy-3-methyl-2-oxobutanoic acid + NADPH + H+ (R04440, EC 1.1.1.86). Catalysed by ketol-acid reductoisomerase: SG26_13160.
- Alternative to steps 2-3: (S)-2-Acetolactate => (R)-2,3-Dihydroxy-3-methylbutanoate. (R)-2,3-Dihydroxy-3-methylbutanoate + NADP+ <=> (S)-2-Acetolactate + NADPH + H+ (R04439, EC 1.1.1.86). Catalysed by ketol-acid reductoisomerase: SG26_13160.
4. (R)-2,3-Dihydroxy-3-methylbutanoate <=> 3-Methyl-2-oxobutanoic acid. Reaction R04441. No gene is listed for this step.
5. 3-Methyl-2-oxobutanoic acid <=> L-Valine. L-Valine + 2-Oxoglutarate <=> 3-Methyl-2-oxobutanoic acid + L-Glutamate (R01214, EC 2.6.1.42). Catalysed by branched-chain amino acid aminotransferase: SG26_09530, SG26_14795.
6. New starting compound: 2-Oxobutanoate <=> (S)-2-Aceto-2-hydroxybutanoate. Pyruvate + 2-Oxobutanoate <=> (S)-2-Aceto-2-hydroxybutanoate + CO2 (R08648, EC 2.2.1.6). Catalysed by acetolactate synthase I/II/III large subunit: SG26_00745, SG26_12265, SG26_13150; acetolactate synthase I/III small subunit: SG26_13155.
7. (S)-2-Aceto-2-hydroxybutanoate <=> (R)-3-Hydroxy-3-methyl-2-oxopentanoate (R05069, EC 1.1.1.86). Catalysed by ketol-acid reductoisomerase: SG26_13160.
